Pathway: Phenylalanine metabolism - Mesorhizobium sp. M9A.F.Ca.ET.002.03.1.2
KEGG pathway mesm00360
Organism: Mesorhizobium sp. M9A.F.Ca.ET.002.03.1.2 (Prokaryotes > Bacteria > Alphaproteobacteria > Mesorhizobium)
The steps and any description are KEGG's general ones. This genome's genes are matched to them by orthology.
Class: Metabolism > Amino acid metabolism

[Reactions]
* trans-Cinnamate => cis-3-(3-Carboxyethenyl)-3,5-cyclohexadiene-1,2-diol. trans-Cinnamate + Oxygen + NADH + H+ <=> cis-3-(3-Carboxyethenyl)-3,5-cyclohexadiene-1,2-diol + NAD+ (R06783, EC 1.14.12.19). Catalysed by 3-phenylpropionate/trans-cinnamate dioxygenase ferredoxin reductase component: EJ066_09015, EJ066_10925; 3-phenylpropionate/trans-cinnamate dioxygenase ferredoxin component: EJ066_09010, EJ066_27340.
* 5-Carboxy-2-pentenoyl-CoA => (3S)-3-Hydroxyadipyl-CoA. 5-Carboxy-2-pentenoyl-CoA + H2O <=> (3S)-3-Hydroxyadipyl-CoA (R06942, EC 4.2.1.17). Catalysed by enoyl-CoA hydratase: EJ066_11135.
* (3S)-3-Hydroxyadipyl-CoA => 3-Oxoadipyl-CoA. (3S)-3-Hydroxyadipyl-CoA + NAD+ <=> 3-Oxoadipyl-CoA + NADH + H+ (R06941, EC 1.1.1.157). Catalysed by 3-hydroxybutyryl-CoA dehydrogenase: EJ066_03565.
* Phenylpropanoate => cis-3-(Carboxy-ethyl)-3,5-cyclo-hexadiene-1,2-diol. Phenylpropanoate + Oxygen + NADH + H+ <=> cis-3-(Carboxy-ethyl)-3,5-cyclo-hexadiene-1,2-diol + NAD+ (R06782, EC 1.14.12.19). Catalysed by 3-phenylpropionate/trans-cinnamate dioxygenase ferredoxin reductase component: EJ066_09015, EJ066_10925; 3-phenylpropionate/trans-cinnamate dioxygenase ferredoxin component: EJ066_09010, EJ066_27340.
* Phenylpyruvate <=> L-Phenylalanine. L-Phenylalanine + 2-Oxoglutarate <=> Phenylpyruvate + L-Glutamate (R00694, EC 2.6.1.1, 2.6.1.9). Catalysed by aspartate aminotransferase: EJ066_00480; aspartate aminotransferase: EJ066_23850; histidinol-phosphate aminotransferase: EJ066_03795, hisC (EJ066_12185), EJ066_18680.
* D-Phenylalanine => Phenylpyruvate. D-Phenylalanine + H2O + Quinone <=> Phenylpyruvate + Ammonia + Hydroquinone (R01374, EC 1.4.5.1). Catalysed by D-amino-acid dehydrogenase: EJ066_05355, EJ066_11520.
* Phenylpyruvate => 2-Hydroxyphenylacetate. Phenylpyruvate + Oxygen <=> 2-Hydroxyphenylacetate + CO2 (R01372, EC 1.13.11.27). Catalysed by 4-hydroxyphenylpyruvate dioxygenase: hppD (EJ066_20145).
* D-Phenylalanine <=> Phenylpyruvate. D-Phenylalanine + 2-Oxoglutarate <=> Phenylpyruvate + D-Glutamate (R01582, EC 2.6.1.21). Catalysed by D-alanine transaminase: EJ066_23870.
* 2-Phenylacetamide => Phenylacetic acid. 2-Phenylacetamide + H2O <=> Phenylacetic acid + Ammonia (R02540, EC 3.5.1.4). Catalysed by amidase: EJ066_02025, EJ066_02660, EJ066_07005, EJ066_12520, EJ066_12570, EJ066_27920.
* L-Phenylalanine => N-Acetyl-L-phenylalanine. Acetyl-CoA + L-Phenylalanine <=> CoA + N-Acetyl-L-phenylalanine (R00693, EC 2.3.1.53). Catalysed by L-phenylalanine/L-methionine N-acetyltransferase: EJ066_14520.
* L-Phenylalanine => 2-Phenylacetamide. L-Phenylalanine + Oxygen <=> 2-Phenylacetamide + CO2 (R00698, EC 1.11.1.21). Catalysed by catalase-peroxidase: katG (EJ066_30665).
* L-Phenylalanine => Phenethylamine. L-Phenylalanine <=> Phenethylamine + CO2 (R00699, EC 4.1.1.28). Catalysed by aromatic-L-amino-acid/L-tryptophan decarboxylase: EJ066_07305, EJ066_22835.
* Phenethylamine <=> Phenylacetaldehyde. Phenethylamine + Oxygen + H2O <=> Phenylacetaldehyde + Ammonia + Hydrogen peroxide (R02613, EC 1.4.3.4). Catalysed by monoamine oxidase: EJ066_04205, EJ066_06760.
* L-Phenylalanine => L-Tyrosine. Tetrahydrobiopterin + L-Phenylalanine + Oxygen <=> Dihydrobiopterin + L-Tyrosine + H2O (R01795, EC 1.14.16.1). Catalysed by phenylalanine-4-hydroxylase: phhA (EJ066_08590).
